Phycisphaera-mikurensis (paromita98/RECONSTRUCTION-OF-GENOME-SCALE-METABOLIC-MODEL): L-lysine biosynthesis I
Organism: Phycisphaera mikurensis
7 reactions and 2 genes.

1. ATP:L-aspartate 4-phosphotransferase, EC 2.7.2.4
   ATP + L-Aspartate ⇌ ADP + 4-Phospho-L-aspartate  (cytosol)

2. L-Aspartate-4-semialdehyde:NADP+ oxidoreductase (phosphorylating), EC 1.2.1.11
   Phosphate + NADP + L-Aspartate4-semialdehyde ⇌ H+ + NADPH + 4-Phospho-L-aspartate  (cytosol)
   Genes: NC_017080_1_427181_426087

3. L-Aspartate-4-semialdehyde hydro-lyase (adding pyruvate and cyclizing), EC 4.3.3.7, 4.2.1.52
   Pyruvate + L-Aspartate4-semialdehyde → H+ + H2O + (2S,4S)-4-Hydroxy-2,3,4,5-tetrahydrodipicolinate  (cytosol)
   Genes: NC_017080_1_817646_818497

4. 2,3,4,5-Tetrahydrodipicolinate:NAD+ oxidoreductase, EC 1.17.1.8, 1.3.1.26
   H+ + NADH + (2S,4S)-4-Hydroxy-2,3,4,5-tetrahydrodipicolinate → H2O + NAD + tetrahydrodipicolinate  (cytosol)

5. 2,3,4,5-Tetrahydrodipicolinate:NADP+ oxidoreductase, EC 1.17.1.8, 1.3.1.26
   H+ + NADPH + (2S,4S)-4-Hydroxy-2,3,4,5-tetrahydrodipicolinate → H2O + NADP + tetrahydrodipicolinate  (cytosol)

6. LL-2,6-Diaminoheptanedioate 2-epimerase, EC 5.1.1.7
   LL-2,6-Diaminopimelate ⇌ meso-2,6-Diaminopimelate  (cytosol)

7. meso-2,6-diaminoheptanedioate carboxy-lyase (L-lysine-forming), EC 4.1.1.20
   H+ + meso-2,6-Diaminopimelate → CO2 + L-Lysine  (cytosol)

Genes: NC_017080_1_427181_426087, NC_017080_1_817646_818497